D-Glutamine and D-glutamate metabolism in an organism that the file does not name
Subsystem of Eubacterium_biforme (ChildrenGutMicrobialGEMs), a genome-scale metabolic model of an organism that the file does not name. It holds 3 reactions.

- L-Glutamate ⇌ D-Glutamate in the cytosol. L-Glutamate racemase (EC 5.1.1.3), no gene assigned. KEGG R00260.
- ATP + D-Glutamate + UDP-N-acetylmuramoyl-L-alanine → H+ + ADP + Phosphate + UDP-N-acetylmuramoyl-L-alanyl-D-glutamate in the cytosol. UDP-N-acetylmuramoyl-L-alanine:D-glutamate ligase(ADP-forming) (EC 6.3.2.9), no gene assigned. KEGG R02783.
- ATP + L-Alanine + UDP-MurNAc → H+ + ADP + Phosphate + UDP-N-acetylmuramoyl-L-alanine in the cytosol. UDP-N-acetylmuramate:L-alanine ligase (ADP-forming) (EC 6.3.2.8), no gene assigned. KEGG R03193.